One subsystem of MAG9 (Sahak212/metabolic_models), a genome-scale metabolic model of an organism or community that the file does not name: 7 reactions and 5 genes.

reaction | equation | compartment | EC | gene rule | PMID
(S)-2-Methyl-3-oxopropanoyl-CoA:pyruvate carboxyltransferase | Pyruvate + D-methylmalonyl-CoA ⇌ Oxaloacetate + Propionyl-CoA | cytosol | 2.1.3.1 | contig_201_pilon_pilon_965690_964356 | -
fumarate reductase | Fumarate + Menaquinol 8 → Succinate + Menaquinone 8 | cytosol | 1.3.5.1 | contig_24_pilon_pilon_145007_143460 and (scaffold_413_pilon_pilon_63797_62124 or scaffold_413_pilon_pilon_58737_57265 or scaffold_413_pilon_pilon_56600_55116) | -
fumarate reductase complex (i.e. FRD, involved in anaerobic respiration, repressed in aerobic respiration) | Succinate + Ubiquinone-8 → Fumarate + Ubiquinol-8 | cytosol | 1.3.5.1 | contig_24_pilon_pilon_145007_143460 | -
fumarate reductase | Fumarate + 2-Demethylmenaquinol 8 → Succinate + 2-Demethylmenaquinone 8 | cytosol | 1.3.5.1 | contig_24_pilon_pilon_145007_143460 and (scaffold_413_pilon_pilon_63797_62124 or scaffold_413_pilon_pilon_58737_57265 or scaffold_413_pilon_pilon_56600_55116) | -
Succinic dehydrogenase | Succinate + Ubiquinone-6 → Fumarate + Ubiquinol-6 | cytosol | 1.3.5.1 | contig_24_pilon_pilon_145007_143460 | -
succinate dehydrogenase (menaquinol 7:0 proton) | Fumarate [cytosol] + mql7 [extracellular space] ⇌ Succinate [cytosol] + Menaquinone 7 [extracellular space] | several | 1.3.5.1 | contig_24_pilon_pilon_145007_143460 and (scaffold_413_pilon_pilon_63797_62124 or scaffold_413_pilon_pilon_58737_57265 or scaffold_413_pilon_pilon_56600_55116) | -
succinate dehydrogenase (methylmenaquinol 7: 0proton) | Fumarate [cytosol] + methymenaquinol 7 [extracellular space] → Succinate [cytosol] + methylmenaquinone 7 [extracellular space] | several | 1.3.5.1 | contig_24_pilon_pilon_145007_143460 and (scaffold_413_pilon_pilon_63797_62124 or scaffold_413_pilon_pilon_58737_57265 or scaffold_413_pilon_pilon_56600_55116) | -

Genes: contig_201_pilon_pilon_965690_964356, contig_24_pilon_pilon_145007_143460, scaffold_413_pilon_pilon_63797_62124, scaffold_413_pilon_pilon_58737_57265, scaffold_413_pilon_pilon_56600_55116

Subsystem: pyruvate fermentation to propanoate I